1262770.0 (lanl/friendlyNets): Propanoate metabolism
Organism: Clostridium sp. CAG:1024
3 reactions and 7 genes.
The model file names no subsystems; reactions are grouped by the subsystem or pathway that their identifiers have in BiGG, VMH, KEGG or MetaCyc, so a group may be only a fragment of its pathway.

reaction | equation | compartment | EC | gene rule | PMID
rxn04794_c0: propanoyl-CoA:formate C-propanoyltransferase | 2-Oxobutyrate + CoA <=> Propionyl-CoA + Formate | cytosol | 2.3.1.-, 2.3.1.54 | CCX42285.1 or CCX42047.1 or CCX42046.1 | -
rxn00670_c0: propanoyl-CoA:phosphate propanoyltransferase | Phosphate + Propionyl-CoA <=> Propionyl phosphate + CoA | cytosol | 2.3.1.-, 2.3.1.222, 2.3.1.8 | CCX42462.1 | -
rxn01710_c0: Propane-1,3-diol:NAD+ 1-oxidoreductase | Propanal + NADH + H+ <=> Optal + NAD | cytosol | 1.1.1.1, 1.1.1.202 | CCX41758.1 or CCX41757.1 or CCX42024.1 | -

Genes: CCX42285.1, CCX42047.1, CCX42046.1, CCX42462.1, CCX41758.1, CCX41757.1, CCX42024.1